Arginine and proline metabolism in Ligilactobacillus salivarius
Subsystem of Lactobacillus salivarius strain JCM 1042 (Tjmoutinho/Lactobacillus), a genome-scale metabolic model of Ligilactobacillus salivarius. It holds 12 reactions and 9 genes.
The model file names no subsystems; reactions are grouped by the subsystem or pathway that their identifiers have in BiGG, VMH, KEGG or MetaCyc, so a group may be only a fragment of its pathway.

reaction | equation | compartment | EC | gene rule | PMID
rxn00179_c: ATP:L-glutamate 5-phosphotransferase | ATP + L-Glutamate <=> ADP + L-Glutamyl 5-phosphate | cytosol | 2.7.2.11 | 1624__SBML_DOT6SBML_DOT__peg_._1202 | -
rxn02373_c: L-glutamate-5-semialdehyde:NADP+ 5-oxidoreductase (phosphorylating) | NADPH + H+ + L-Glutamyl 5-phosphate => NADP + Phosphate + L-Glutamate5-semialdehyde | cytosol | 1.2.1.41 | 1624__SBML_DOT6SBML_DOT__peg_._1201 | -
rxn02374_c: L-glutamate 5-semialdehyde dehydratase (spontaneous) | L-Glutamate5-semialdehyde => H2O + H+ + 1-Pyrroline-5-carboxylate | cytosol | - | - | -
rxn00931_c: L-Proline:NADP+ 5-oxidoreductase | NADP + L-Proline <=> NADPH + 2 H+ + 1-Pyrroline-5-carboxylate | cytosol | 1.5.1.2 | 1624__SBML_DOT6SBML_DOT__peg_._855 | -
rxn00929_c: L-Proline:NAD+ 5-oxidoreductase | NAD + L-Proline <=> NADH + 2 H+ + 1-Pyrroline-5-carboxylate | cytosol | 1.5.1.2 | 1624__SBML_DOT6SBML_DOT__peg_._855 | -
rxn05127_c: gamma-glutamyl-gamma aminobutyric acid dehydrogenase | H2O + NADP + gamma-glutamyl-gamma-butyraldehyde => NADPH + 2 H+ + gamma-Glutamyl-GABA | cytosol | 1.2.1.- | 1624__SBML_DOT6SBML_DOT__peg_._1693 | -
rxn02275_c: 4-Guanidinobutanamide amidohydrolase | H2O + 4-Guanidinobutanamide => NH3 + 4-Guanidinobutanoate | cytosol | 3.5.1.4 | 1624__SBML_DOT6SBML_DOT__peg_._1483 | -
rxn01461_c: L-Arginine:4-aminobutanoate amidinotransferase | L-Arginine + GABA <=> Ornithine + 4-Guanidinobutanoate | cytosol | 2.1.4.1 | 1624__SBML_DOT6SBML_DOT__peg_._1440 | -
rxn00470_c: L-ornithine carboxy-lyase (putrescine-forming) | Ornithine + H+ => CO2 + Putrescine | cytosol | 4.1.1.17 | 1624__SBML_DOT6SBML_DOT__peg_._1586 or 1624__SBML_DOT6SBML_DOT__peg_._609 | -
rxn00471_c: L-ornithine ammonia-lyase (cyclizing; L-proline-forming) | Ornithine <=> NH3 + L-Proline | cytosol | 4.3.1.12 | 1624__SBML_DOT6SBML_DOT__peg_._864 | -
rxn01851_c: 4-aminobutanal:NAD+ 1-oxidoreductase | H2O + NAD + 4-Aminobutanal => NADH + 2 H+ + GABA | cytosol | 1.2.1.-, 1.2.1.19, 1.2.1.3 | 1624__SBML_DOT6SBML_DOT__peg_._1693 | -
rxn05126_c: rxn05126 | H2O + NAD + gamma-glutamyl-gamma-butyraldehyde => NADH + 2 H+ + gamma-Glutamyl-GABA | cytosol | 1.2.1.- | 1624__SBML_DOT6SBML_DOT__peg_._1693 | -

Genes: 1624__SBML_DOT6SBML_DOT__peg_._1202, 1624__SBML_DOT6SBML_DOT__peg_._1586, 1624__SBML_DOT6SBML_DOT__peg_._609, 1624__SBML_DOT6SBML_DOT__peg_._1693, 1624__SBML_DOT6SBML_DOT__peg_._864, 1624__SBML_DOT6SBML_DOT__peg_._1483, 1624__SBML_DOT6SBML_DOT__peg_._855, 1624__SBML_DOT6SBML_DOT__peg_._1440, 1624__SBML_DOT6SBML_DOT__peg_._1201